One subsystem of 1496.5981.PATRIC.KEGGprot.bhi (csbl/cdifficile_diet_interactions), a genome-scale metabolic model of an organism or community that the file does not name: 10 reactions and 9 genes.
The model file names no subsystems; reactions are grouped by the subsystem or pathway that their identifiers have in BiGG, VMH, KEGG or MetaCyc, so a group may be only a fragment of its pathway.
Gene identifiers with a prefix, such as cdf:CD630_08900, appear to be sequence matches in KEGG and can belong to other species.

reaction | equation | compartment | EC | gene rule | PMID
S-adenosylmethioninamine:cadaverine 3-aminopropyltransferase | Cadaverine + S-Adenosylmethioninamine <=> Aminopropylcadaverine + H+ + 5-Methylthioadenosine | cytosol | 2.5.1.16 | cdf:CD630_08900 | -
(5-Glutamyl)-peptide:amino-acid 5-glutamyltransferase | R-S-Glutathione + H2O <=> R-S-Cysteinylglycine + L-Glutamate | cytosol | 2.3.2.2 | cdf:CD630_15340 | -
Glutathione Gamma-Glutamylaminopeptidase | H2O + GSH <=> L-Glutamate + Cys-Gly | cytosol | 2.3.2.2, 3.4.19.13 | cdf:CD630_15340 | -
L-cysteinylglycine dipeptidase | Cys-Gly + H2O <=> Glycine + L-Cysteine | cytosol | 3.4.11.1, 3.4.11.2, 3.4.11.23 | cdc:CD196_1162 or ise:JBKA6_1364 or cdf:CD630_07080 or fla:SY85_08705 | -
Cytosol Aminopeptidase | R-S-Cysteinylglycine + H2O <=> R-S-Alanine + Glycine | cytosol | 3.4.11.1, 3.4.11.2, 3.4.11.23 | cdc:CD196_1162 or ise:JBKA6_1364 or cdf:CD630_07080 or fla:SY85_08705 | -
Glutathione:L-Amino-Acid 5-Glutamyltransferase | L-Amino acid + GSH <=> (5-L-Glutamyl)-L-amino acid + Cys-Gly | cytosol | 2.3.2.2 | cdf:CD630_15340 | -
(5-L-Glutamyl)-L-amino-acid 5-glutamyltransferase (cyclizing) | (5-L-Glutamyl)-L-amino acid <=> 5-Oxoproline + L-Amino acid | cytosol | 2.3.2.4 | cct:CC1_08810 | -
(5-L-Glutamyl)-L-amino-acid 5-glutamyltransferase (cyclizing) | gamma-Glutamylcysteine => 5-Oxoproline + L-Cysteine | cytosol | 2.3.2.4 | cct:CC1_08810 | -
Glutathione Reductase (Nadph) | Oxidized glutathione + NADPH + H+ <=> 2 GSH + NADP | cytosol | 1.6.4.2, 1.8.1.7 | llm:llmg_2331 | -
GLUTATHIONE PEROXIDASE 6 | H2O2 + 2 GSH => 2 H2O + Oxidized glutathione | cytosol | 1.11.1.9 | hyh:D3Y59_01250 | -

Genes: llm:llmg_2331, cdf:CD630_08900, cdc:CD196_1162, ise:JBKA6_1364, cdf:CD630_07080, fla:SY85_08705, cdf:CD630_15340, cct:CC1_08810, hyh:D3Y59_01250

Subsystem: Glutathione metabolism